ViNE_precursor (diCenzo-GC/ViNE_Reconstruction): mevalonate degradation
Organism: an organism or community that the file does not name
21 reactions and 28 genes.

- 2 Leave_NAD + Leave_MEVALONATE + Leave_CO-A → 2 Leave_PROTON + Leave_3-HYDROXY-3-METHYL-GLUTARYL-COA + 2 Leave_NADH in the H. hydroxymethylglutaryl-CoA reductase, encoded by Leave_MtrunA17Chr8g0370001 or Leave_MtrunA17Chr5g0407521 or Leave_MtrunA17Chr5g0440371 or Leave_MtrunA17Chr4g0072481.
- Leave_CO-A + Leave_MEVALONATE + 2 Leave_NAD → 2 Leave_PROTON + Leave_3-HYDROXY-3-METHYL-GLUTARYL-COA + 2 Leave_NADH in the R. hydroxymethylglutaryl-CoA reductase, encoded by Leave_MtrunA17Chr8g0370001 or Leave_MtrunA17Chr5g0407521 or Leave_MtrunA17Chr4g0072481.
- Leave_CO-A + Leave_MEVALONATE + 2 Leave_NAD → 2 Leave_PROTON + Leave_3-HYDROXY-3-METHYL-GLUTARYL-COA + 2 Leave_NADH in the compartment X. hydroxymethylglutaryl-CoA reductase, encoded by Leave_MtrunA17Chr8g0370001 or Leave_MtrunA17Chr5g0407521 or Leave_MtrunA17Chr5g0440371 or Leave_MtrunA17Chr4g0072481.
- 2 Root_NAD + Root_MEVALONATE + Root_CO-A → 2 Root_PROTON + Root_3-HYDROXY-3-METHYL-GLUTARYL-COA + 2 Root_NADH in the H. hydroxymethylglutaryl-CoA reductase, encoded by Root_MtrunA17Chr8g0370001 or Root_MtrunA17Chr5g0407521 or Root_MtrunA17Chr5g0440371 or Root_MtrunA17Chr4g0072481.
- Root_CO-A + Root_MEVALONATE + 2 Root_NAD → 2 Root_PROTON + Root_3-HYDROXY-3-METHYL-GLUTARYL-COA + 2 Root_NADH in the R. hydroxymethylglutaryl-CoA reductase, encoded by Root_MtrunA17Chr8g0370001 or Root_MtrunA17Chr5g0407521 or Root_MtrunA17Chr4g0072481.
- Root_CO-A + Root_MEVALONATE + 2 Root_NAD → 2 Root_PROTON + Root_3-HYDROXY-3-METHYL-GLUTARYL-COA + 2 Root_NADH in the compartment X. hydroxymethylglutaryl-CoA reductase, encoded by Root_MtrunA17Chr8g0370001 or Root_MtrunA17Chr5g0407521 or Root_MtrunA17Chr5g0440371 or Root_MtrunA17Chr4g0072481.
- NoduleI_CO-A + 2 NoduleI_NAD + NoduleI_MEVALONATE → 2 NoduleI_PROTON + NoduleI_3-HYDROXY-3-METHYL-GLUTARYL-COA + 2 NoduleI_NADH in the H. hydroxymethylglutaryl-CoA reductase, encoded by NoduleI_MtrunA17Chr8g0370001 or NoduleI_MtrunA17Chr5g0407521 or NoduleI_MtrunA17Chr5g0440371 or NoduleI_MtrunA17Chr4g0072481.
- 2 NoduleI_NAD + NoduleI_CO-A + NoduleI_MEVALONATE → 2 NoduleI_PROTON + 2 NoduleI_NADH + NoduleI_3-HYDROXY-3-METHYL-GLUTARYL-COA in the R. hydroxymethylglutaryl-CoA reductase, encoded by NoduleI_MtrunA17Chr8g0370001 or NoduleI_MtrunA17Chr5g0407521 or NoduleI_MtrunA17Chr4g0072481.
- NoduleI_CO-A + NoduleI_MEVALONATE + 2 NoduleI_NAD → 2 NoduleI_PROTON + NoduleI_3-HYDROXY-3-METHYL-GLUTARYL-COA + 2 NoduleI_NADH in the compartment X. hydroxymethylglutaryl-CoA reductase, encoded by NoduleI_MtrunA17Chr8g0370001 or NoduleI_MtrunA17Chr5g0407521 or NoduleI_MtrunA17Chr5g0440371 or NoduleI_MtrunA17Chr4g0072481.
- NoduleIId_CO-A + 2 NoduleIId_NAD + NoduleIId_MEVALONATE → 2 NoduleIId_PROTON + NoduleIId_3-HYDROXY-3-METHYL-GLUTARYL-COA + 2 NoduleIId_NADH in the H. hydroxymethylglutaryl-CoA reductase, encoded by NoduleIId_MtrunA17Chr8g0370001 or NoduleIId_MtrunA17Chr5g0407521 or NoduleIId_MtrunA17Chr5g0440371 or NoduleIId_MtrunA17Chr4g0072481.
- 2 NoduleIId_NAD + NoduleIId_CO-A + NoduleIId_MEVALONATE → 2 NoduleIId_PROTON + 2 NoduleIId_NADH + NoduleIId_3-HYDROXY-3-METHYL-GLUTARYL-COA in the R. hydroxymethylglutaryl-CoA reductase, encoded by NoduleIId_MtrunA17Chr8g0370001 or NoduleIId_MtrunA17Chr5g0407521 or NoduleIId_MtrunA17Chr4g0072481.
- NoduleIId_CO-A + NoduleIId_MEVALONATE + 2 NoduleIId_NAD → 2 NoduleIId_PROTON + NoduleIId_3-HYDROXY-3-METHYL-GLUTARYL-COA + 2 NoduleIId_NADH in the compartment X. hydroxymethylglutaryl-CoA reductase, encoded by NoduleIId_MtrunA17Chr8g0370001 or NoduleIId_MtrunA17Chr5g0407521 or NoduleIId_MtrunA17Chr5g0440371 or NoduleIId_MtrunA17Chr4g0072481.
- NoduleIIp_CO-A + 2 NoduleIIp_NAD + NoduleIIp_MEVALONATE → 2 NoduleIIp_PROTON + NoduleIIp_3-HYDROXY-3-METHYL-GLUTARYL-COA + 2 NoduleIIp_NADH in the H. hydroxymethylglutaryl-CoA reductase, encoded by NoduleIIp_MtrunA17Chr8g0370001 or NoduleIIp_MtrunA17Chr5g0407521 or NoduleIIp_MtrunA17Chr5g0440371 or NoduleIIp_MtrunA17Chr4g0072481.
- 2 NoduleIIp_NAD + NoduleIIp_CO-A + NoduleIIp_MEVALONATE → 2 NoduleIIp_PROTON + 2 NoduleIIp_NADH + NoduleIIp_3-HYDROXY-3-METHYL-GLUTARYL-COA in the R. hydroxymethylglutaryl-CoA reductase, encoded by NoduleIIp_MtrunA17Chr8g0370001 or NoduleIIp_MtrunA17Chr5g0407521 or NoduleIIp_MtrunA17Chr4g0072481.
- NoduleIIp_CO-A + NoduleIIp_MEVALONATE + 2 NoduleIIp_NAD → 2 NoduleIIp_PROTON + NoduleIIp_3-HYDROXY-3-METHYL-GLUTARYL-COA + 2 NoduleIIp_NADH in the compartment X. hydroxymethylglutaryl-CoA reductase, encoded by NoduleIIp_MtrunA17Chr8g0370001 or NoduleIIp_MtrunA17Chr5g0407521 or NoduleIIp_MtrunA17Chr5g0440371 or NoduleIIp_MtrunA17Chr4g0072481.
- NoduleIZ_CO-A + 2 NoduleIZ_NAD + NoduleIZ_MEVALONATE → 2 NoduleIZ_PROTON + NoduleIZ_3-HYDROXY-3-METHYL-GLUTARYL-COA + 2 NoduleIZ_NADH in the H. hydroxymethylglutaryl-CoA reductase, encoded by NoduleIZ_MtrunA17Chr8g0370001 or NoduleIZ_MtrunA17Chr5g0407521 or NoduleIZ_MtrunA17Chr5g0440371 or NoduleIZ_MtrunA17Chr4g0072481.
- 2 NoduleIZ_NAD + NoduleIZ_CO-A + NoduleIZ_MEVALONATE → 2 NoduleIZ_PROTON + 2 NoduleIZ_NADH + NoduleIZ_3-HYDROXY-3-METHYL-GLUTARYL-COA in the R. hydroxymethylglutaryl-CoA reductase, encoded by NoduleIZ_MtrunA17Chr8g0370001 or NoduleIZ_MtrunA17Chr5g0407521 or NoduleIZ_MtrunA17Chr4g0072481.
- NoduleIZ_CO-A + NoduleIZ_MEVALONATE + 2 NoduleIZ_NAD → 2 NoduleIZ_PROTON + NoduleIZ_3-HYDROXY-3-METHYL-GLUTARYL-COA + 2 NoduleIZ_NADH in the compartment X. hydroxymethylglutaryl-CoA reductase, encoded by NoduleIZ_MtrunA17Chr8g0370001 or NoduleIZ_MtrunA17Chr5g0407521 or NoduleIZ_MtrunA17Chr5g0440371 or NoduleIZ_MtrunA17Chr4g0072481.
- NoduleIII_CO-A + 2 NoduleIII_NAD + NoduleIII_MEVALONATE → 2 NoduleIII_PROTON + NoduleIII_3-HYDROXY-3-METHYL-GLUTARYL-COA + 2 NoduleIII_NADH in the H. hydroxymethylglutaryl-CoA reductase, encoded by NoduleIII_MtrunA17Chr8g0370001 or NoduleIII_MtrunA17Chr5g0407521 or NoduleIII_MtrunA17Chr5g0440371 or NoduleIII_MtrunA17Chr4g0072481.
- 2 NoduleIII_NAD + NoduleIII_CO-A + NoduleIII_MEVALONATE → 2 NoduleIII_PROTON + 2 NoduleIII_NADH + NoduleIII_3-HYDROXY-3-METHYL-GLUTARYL-COA in the R. hydroxymethylglutaryl-CoA reductase, encoded by NoduleIII_MtrunA17Chr8g0370001 or NoduleIII_MtrunA17Chr5g0407521 or NoduleIII_MtrunA17Chr4g0072481.
- NoduleIII_CO-A + NoduleIII_MEVALONATE + 2 NoduleIII_NAD → 2 NoduleIII_PROTON + NoduleIII_3-HYDROXY-3-METHYL-GLUTARYL-COA + 2 NoduleIII_NADH in the compartment X. hydroxymethylglutaryl-CoA reductase, encoded by NoduleIII_MtrunA17Chr8g0370001 or NoduleIII_MtrunA17Chr5g0407521 or NoduleIII_MtrunA17Chr5g0440371 or NoduleIII_MtrunA17Chr4g0072481.

Genes: Leave_MtrunA17Chr8g0370001, Leave_MtrunA17Chr5g0407521, Leave_MtrunA17Chr5g0440371, Leave_MtrunA17Chr4g0072481, Root_MtrunA17Chr8g0370001, Root_MtrunA17Chr5g0407521, Root_MtrunA17Chr5g0440371, Root_MtrunA17Chr4g0072481, NoduleI_MtrunA17Chr8g0370001, NoduleI_MtrunA17Chr5g0407521, NoduleI_MtrunA17Chr5g0440371, NoduleI_MtrunA17Chr4g0072481, NoduleIId_MtrunA17Chr8g0370001, NoduleIId_MtrunA17Chr5g0407521, NoduleIId_MtrunA17Chr5g0440371, NoduleIId_MtrunA17Chr4g0072481, NoduleIIp_MtrunA17Chr8g0370001, NoduleIIp_MtrunA17Chr5g0407521, NoduleIIp_MtrunA17Chr5g0440371, NoduleIIp_MtrunA17Chr4g0072481, NoduleIZ_MtrunA17Chr8g0370001, NoduleIZ_MtrunA17Chr5g0407521, NoduleIZ_MtrunA17Chr5g0440371, NoduleIZ_MtrunA17Chr4g0072481, NoduleIII_MtrunA17Chr8g0370001, NoduleIII_MtrunA17Chr5g0407521, NoduleIII_MtrunA17Chr5g0440371, NoduleIII_MtrunA17Chr4g0072481